De Novo Triacylglycerol Biosynthesis TG(14:1(9Z)/18:2(9Z,12Z)/20:3(8Z,11Z,14Z)) (SMP0064520, PW065530)

Organism: Mus musculus
Category: Metabolic
Propagated by homology from PW033440

Description
A triglyceride (TG, triacylglycerol, TAG, or triacylglyceride) is an ester derived from glycerol and three fatty acids. Triglycerides are the main constituents of body fat in humans and other animals, as well as vegetable fat. They are also present in the blood to enable the bidirectional transference of adipose fat and blood glucose from the liver, and are a major component of human skin oils (Wikipedia). De novo biosynthesis of triglycerides is also known as the phosphatidic acid pathway, and it is mainly associated with the liver and adipose tissue. All membrane-localized enzymes are coloured dark green in the image. First, dihydroxyacetone phosphate (or glycerone phosphate) from glycolysis is used by the cytosolic enzyme glycerol-3-phosphate dehydrogenase [NAD(+)] to synthesize sn-glycerol 3-phosphate. Second, the mitochondrial outer membrane enzyme glycerol-3-phosphate acyltransferase esterifies an acyl-group to the sn-1 position of sn-glycerol 3-phosphate to form 1-acyl-sn-glycerol 3-phosphate (lysophosphatidic acid or LPA). The next three steps are localized to the endoplasmic reticulum membrane. The enzyme 1-acyl-sn-glycerol-3-phosphate acyltransferase converts LPA into phosphatidic acid (1,2-diacyl-sn-glycerol 3-phosphate) by esterifying an acyl-group to the sn-2 position of the glycerol backbone. Next, magnesium-dependent phosphatidate phosphatase catalyzes the conversion of phosphatidic acid into diacylglycerol. Last, the enzyme diacylglycerol O-acyltransferase synthesizes triacylglycerol from diacylglycerol and a fatty acyl-CoA.

Steps
1. NADH + Dihydroxyacetone phosphate + Hydrogen Ion => NAD + Glycerol 3-phosphate; catalyst: Glycerol-3-phosphate dehydrogenase [NAD(+)], cytoplasmic (Gpd1)
2. Myristoleoyl-CoA + Glycerol 3-phosphate => Coenzyme A + LPA(14:1(9Z)/0:0); catalyst: Glycerol-3-phosphate acyltransferase 1, mitochondrial (Gpam)
3. Transport: LPA(14:1(9Z)/0:0) [Mitochondrial Outer Membrane] => LPA(14:1(9Z)/0:0) [Endoplasmic Reticulum Membrane]
4. Linoleoyl-CoA + LPA(14:1(9Z)/0:0) => Coenzyme A + PA(14:1(9Z)/18:2(9Z,12Z)); catalyst: 1-acyl-sn-glycerol-3-phosphate acyltransferase beta (Agpat2)
5. Water + PA(14:1(9Z)/18:2(9Z,12Z)) => DG(14:1(9Z)/18:2(9Z,12Z)/0:0) + Phosphate; catalyst: Phosphatidate phosphatase LPIN1 (Lpin1)
6. Dihomo-gamma-Linolenoyl-CoA + DG(14:1(9Z)/18:2(9Z,12Z)/0:0) => Coenzyme A + TG(14:1(9Z)/18:2(9Z,12Z)/20:3(8Z,11Z,14Z)); catalyst: Diacylglycerol O-acyltransferase 1 (Dgat1)

Linked pathways
Glycolysis via Dihydroxyacetone phosphate

Proteins
Diacylglycerol O-acyltransferase 1 (Dgat1, Q9Z2A7); Glycerol-3-phosphate acyltransferase 1, mitochondrial (Gpam, Q61586); Phosphatidate phosphatase LPIN1 (Lpin1, Q91ZP3); 1-acyl-sn-glycerol-3-phosphate acyltransferase beta (Agpat2, Q8K3K7); Glycerol-3-phosphate dehydrogenase [NAD(+)], cytoplasmic (Gpd1, P13707)

Metabolites
Coenzyme A; DG(14:1(9Z)/18:2(9Z,12Z)/0:0); Dihomo-gamma-Linolenoyl-CoA; Dihydroxyacetone phosphate; Glycerol 3-phosphate; Hydrogen Ion; LPA(14:1(9Z)/0:0); Linoleoyl-CoA; Myristoleoyl-CoA; NAD; NADH; PA(14:1(9Z)/18:2(9Z,12Z)); Phosphate; TG(14:1(9Z)/18:2(9Z,12Z)/20:3(8Z,11Z,14Z)); Water

References
PMID 8944226